A KEGG organism pathway
Organism: Helicobacter pylori J99 (Prokaryotes > Bacteria > Campylobacterota > Helicobacter)
Projected from a reference pathway through KEGG orthologs, so not all of it need apply to this organism.

Reaction sequence 1:
(1) D-Fructose 6-phosphate + D-Glyceraldehyde 3-phosphate <=> D-Erythrose 4-phosphate + D-Xylulose 5-phosphate (R01067, EC 2.2.1.1). Catalysed by transketolase: tktA (jhp_0337).
(2) D-Erythrose 4-phosphate + D-Fructose 6-phosphate <=> Sedoheptulose 7-phosphate + D-Glyceraldehyde 3-phosphate. Sedoheptulose 7-phosphate + D-Glyceraldehyde 3-phosphate <=> D-Erythrose 4-phosphate + D-Fructose 6-phosphate (R08575, EC 2.2.1.2). Catalysed by transaldolase: tal (jhp_1388).
(3) Sedoheptulose 7-phosphate + D-Glyceraldehyde 3-phosphate <=> D-Ribose 5-phosphate + D-Xylulose 5-phosphate (R01641, EC 2.2.1.1). Catalysed by transketolase: tktA.
(4) D-Xylulose 5-phosphate <=> D-Ribulose 5-phosphate. D-Ribulose 5-phosphate <=> D-Xylulose 5-phosphate (R01529, EC 5.1.3.1). Catalysed by ribulose-phosphate 3-epimerase: rpe (jhp_1439).
(5) D-Ribulose 5-phosphate <=> D-Ribose 5-phosphate. D-Ribose 5-phosphate <=> D-Ribulose 5-phosphate (R01056, EC 5.3.1.6). Catalysed by ribose 5-phosphate isomerase B: rpi (jhp_0521).

Reaction sequence 2:
(1) beta-D-Glucose 6-phosphate => D-Glucono-1,5-lactone 6-phosphate. beta-D-Glucose 6-phosphate + NADP+ <=> D-Glucono-1,5-lactone 6-phosphate + NADPH + H+ (R02736, EC 1.1.1.363, 1.1.1.49). Catalysed by glucose-6-phosphate 1-dehydrogenase: zwf (jhp_1027).
(2) D-Glucono-1,5-lactone 6-phosphate => 6-Phospho-D-gluconate. D-Glucono-1,5-lactone 6-phosphate + H2O <=> 6-Phospho-D-gluconate (R02035, EC 3.1.1.31). Catalysed by 6-phosphogluconolactonase: jhp_1028.
(3) 6-Phospho-D-gluconate => 2-Dehydro-3-deoxy-6-phospho-D-gluconate. 6-Phospho-D-gluconate <=> 2-Dehydro-3-deoxy-6-phospho-D-gluconate + H2O (R02036, EC 4.2.1.12). Catalysed by phosphogluconate dehydratase: edd (jhp_1026).
(4) 2-Dehydro-3-deoxy-6-phospho-D-gluconate <=> D-Glyceraldehyde 3-phosphate + Pyruvate (R05605, EC 4.1.2.14). Catalysed by 2-dehydro-3-deoxyphosphogluconate aldolase / (4S)-4-hydroxy-2-oxoglutarate aldolase: eda (jhp_1025).

Reaction sequence 3 (genes listed for only part of it):
(1) beta-D-Glucose 6-phosphate => D-Glucono-1,5-lactone 6-phosphate. Reaction R02736 (zwf), as in step 1 of reaction sequence 2. Alternatively: beta-D-Glucose 6-phosphate + NAD+ <=> D-Glucono-1,5-lactone 6-phosphate + NADH + H+ (R10907, EC 1.1.1.363). Catalysed by glucose-6-phosphate 1-dehydrogenase: zwf.
(2) D-Glucono-1,5-lactone 6-phosphate => 6-Phospho-D-gluconate. Reaction R02035 (jhp_1028), as in step 2 of reaction sequence 2.
(3) 6-Phospho-D-gluconate => D-Ribulose 5-phosphate. Reaction R01528 or R10221. No gene is listed for this step.
(4) D-Ribulose 5-phosphate <=> D-Xylulose 5-phosphate. Reaction R01529 (rpe), as in step 4 of reaction sequence 1.
(5) From the product of step 3: D-Ribulose 5-phosphate <=> D-Ribose 5-phosphate. Reaction R01056 (rpi), as in step 5 of reaction sequence 1.
(6) D-Ribose 5-phosphate + D-Xylulose 5-phosphate <=> Sedoheptulose 7-phosphate + D-Glyceraldehyde 3-phosphate. Reaction R01641 (tktA), as in step 3 of reaction sequence 1.
(7) Sedoheptulose 7-phosphate + D-Glyceraldehyde 3-phosphate <=> D-Erythrose 4-phosphate + D-Fructose 6-phosphate. Reaction R08575 (tal), as in step 2 of reaction sequence 1.
(8) D-Erythrose 4-phosphate + D-Xylulose 5-phosphate <=> D-Fructose 6-phosphate + D-Glyceraldehyde 3-phosphate. Reaction R01067 (tktA), as in step 1 of reaction sequence 1.
(9) D-Fructose 6-phosphate <=> alpha-D-Glucose 6-phosphate. alpha-D-Glucose 6-phosphate <=> D-Fructose 6-phosphate (R13199, EC 5.3.1.9). Catalysed by glucose-6-phosphate isomerase: pgi (jhp_1093).
(10) alpha-D-Glucose 6-phosphate <=> beta-D-Glucose 6-phosphate (R02739, EC 5.3.1.9). Catalysed by glucose-6-phosphate isomerase: pgi.

Further reactions:
D-Fructose 1,6-bisphosphate <=> D-Glyceraldehyde 3-phosphate. D-Fructose 1,6-bisphosphate <=> Glycerone phosphate + D-Glyceraldehyde 3-phosphate (R01068, EC 4.1.2.13). Catalysed by fructose-bisphosphate aldolase, class II: fba (jhp_0162).
D-Ribose 5-phosphate <=> 5-Phospho-alpha-D-ribose 1-diphosphate. ATP + D-Ribose 5-phosphate <=> AMP + 5-Phospho-alpha-D-ribose 1-diphosphate (R01049, EC 2.7.6.1). Catalysed by ribose-phosphate pyrophosphokinase: prsA (jhp_0679).
D-Fructose 1,6-bisphosphate => D-Fructose 6-phosphate. D-Fructose 1,6-bisphosphate + H2O <=> D-Fructose 6-phosphate + Orthophosphate (R00762, EC 3.1.3.11). Catalysed by fructose-1,6-bisphosphatase I: fbp (jhp_1440).
alpha-D-Glucose 6-phosphate <=> beta-D-Fructose 6-phosphate (R02740, EC 5.3.1.9). Catalysed by glucose-6-phosphate isomerase: pgi.
alpha-D-Ribose 1-phosphate <=> D-Ribose 5-phosphate (R01057, EC 5.4.2.2, 5.4.2.7). Catalysed by phosphopentomutase: deoB (jhp_1105); phosphomannomutase / phosphoglucomutase: jhp_1196.
2-Deoxy-D-ribose 1-phosphate <=> 2-Deoxy-D-ribose 5-phosphate (R02749, EC 5.4.2.7). Catalysed by phosphopentomutase: deoB.

The pathway described above: Pentose phosphate pathway - Helicobacter pylori J99
KEGG pathway hpj00030
Class: Metabolism > Carbohydrate metabolism

Modules complete in this genome:
PRPP biosynthesis, ribose-5P => PRPP (M00005)
Pentose phosphate pathway, non-oxidative phase, fructose-6P => ribose-5P (M00007)
Entner-Doudoroff pathway, glucose-6P => glyceraldehyde-3P + pyruvate (M00008)
